# Nucleotide excision repair - Erythrobacter sp. BLCC-B19
KEGG pathway erq03420
Organism: Erythrobacter sp. BLCC-B19 (Prokaryotes > Bacteria > Alphaproteobacteria > Erythrobacter)
The steps and any description are KEGG's general ones. This genome's genes are matched to them by orthology.
Only part of this genome's gene assignments is listed here.
Class: Genetic Information Processing > Replication and repair

Nucleotide excision repair (NER) is a mechanism to recognize and repair bulky DNA damage caused by compounds, environmental carcinogens, and exposure to UV-light. In humans hereditary defects in the NER pathway are linked to at least three diseases: xeroderma pigmentosum (XP), Cockayne syndrome (CS), and trichothiodystrophy (TTD). The repair of damaged DNA involves at least 30 polypeptides within two different sub-pathways of NER known as transcription-coupled repair (TCR-NER) and global genome repair (GGR-NER). TCR refers to the expedited repair of lesions located in the actively transcribed strand of genes by RNA polymerase II (RNAP II). In GGR-NER the first step of damage recognition involves XPC-hHR23B complex together with XPE complex (in prokaryotes, uvrAB complex). The following steps of GGR-NER and TCR-NER are similar.

## Genes
- ligA (PS060_12975): DNA ligase (NAD+) [K01972; EC 6.5.1.2]
- polA (PS060_06185): DNA polymerase I [K02335; EC 2.7.7.7]
- uvrA (PS060_12290): excinuclease ABC subunit A [K03701]
- uvrB (PS060_16975): excinuclease ABC subunit B [K03702]
- uvrC (PS060_10995): excinuclease ABC subunit C [K03703]
- mfd (PS060_14965): transcription-repair coupling factor (superfamily II helicase) [K03723; EC 5.6.2.4]
